One subsystem of Mada106 (Talon-Jost/SynCom), a genome-scale metabolic model of an organism or community that the file does not name: 3 reactions and 2 genes.

1. L-glutamine:D-fructose-6-phosphate isomerase (deaminating), EC 2.6.1.16, 5.3.1.19
   L-Glutamine + D-fructose-6-phosphate <-> L-Glutamate + D-Glucosamine phosphate  (cytosol)
   Genes: gnl_DSMZ_unitig_0_quiver_consensus_2492908_2491052
   KEGG R00768; MetaNetX MNXR106675

2. L-glutamine:D-fructose-6-phosphate isomerase (deaminating), EC 2.6.1.16, 5.3.1.19
   L-Glutamine + 6-O-phosphonato-beta-D-fructofuranose <-> L-Glutamate + D-Glucosamine phosphate  (cytosol)
   Genes: gnl_DSMZ_unitig_0_quiver_consensus_2492908_2491052

3. D-Glucosamine 1-phosphate 1,6-phosphomutase, EC 5.4.2.10
   D-Glucosamine1-phosphate <-> D-Glucosamine phosphate  (cytosol)
   Genes: gnl_DSMZ_unitig_0_quiver_consensus_582768_584114
   KEGG R02060; MetaNetX MNXR102526

Genes: gnl_DSMZ_unitig_0_quiver_consensus_2492908_2491052, gnl_DSMZ_unitig_0_quiver_consensus_582768_584114

Subsystem: CMP-legionaminate biosynthesis I